# Cardiolipin Biosynthesis CL(i-16:0/i-16:0/20:0/23:0) (PW546228)

Organism: Mus musculus
Category: Metabolic
Propagated by homology from PW466931

## Description
Cardiolipin (CL) is an important component of the inner mitochondrial membrane where it constitutes about 20% of the total lipid composition. It is essential for the optimal function of numerous enzymes that are involved in mitochondrial energy metabolism (Wikipedia). Cardiolipin biosynthesis occurs mainly in the mitochondria, but there also exists an alternative synthesis route for CDP-diacylglycerol that takes place in the endoplasmic reticulum. This second route may supplement this pathway. All membrane-localized enzymes are coloured dark green in the image. First, dihydroxyacetone phosphate (or glycerone phosphate) from glycolysis is used by the cytosolic enzyme glycerol-3-phosphate dehydrogenase [NAD(+)] to synthesize sn-glycerol 3-phosphate. Second, the mitochondrial outer membrane enzyme glycerol-3-phosphate acyltransferase esterifies an acyl-group to the sn-1 position of sn-glycerol 3-phosphate to form 1-acyl-sn-glycerol 3-phosphate (lysophosphatidic acid or LPA). Third, the enzyme 1-acyl-sn-glycerol-3-phosphate acyltransferase converts LPA into phosphatidic acid (PA or 1,2-diacyl-sn-glycerol 3-phosphate) by esterifying an acyl-group to the sn-2 position of the glycerol backbone. PA is then transferred to the inner mitochondrial membrane to continue cardiolipin synthesis. Fourth, magnesium-dependent phosphatidate cytidylyltransferase catalyzes the conversion of PA into CDP-diacylglycerol. Fifth, CDP-diacylglycerol--glycerol-3-phosphate 3-phosphatidyltransferase synthesizes phosphatidylglycerophosphate (PGP). Sixth, phosphatidylglycerophosphatase and protein-tyrosine phosphatase dephosphorylates PGP to form phosphatidylglycerol (PG). Last, cardiolipin synthase catalyzes the synthesis of cardiolipin by transferring a phosphatidyl group from a second CDP-diacylglycerol to PG. It requires a divalent metal cation cofactor.

## Proteins
Glycerol-3-phosphate dehydrogenase [NAD(+)], cytoplasmic (Gpd1, P13707); Glycerol-3-phosphate dehydrogenase [NAD(+)], cytoplasmic (Gpd1, Q5DTS5); 1-Acyl-sn-glycerol-3-phosphate acyltransferase epsilon (Agpat5, Q9D1E8); 1-acyl-sn-glycerol-3-phosphate acyltransferase epsilon (Agpat5, Q8CGN6); Phosphatidate cytidylyltransferase 2 (Cds2, Q99L43); Phosphatidate cytidylyltransferase 2 (Cds2, Q6NSU1); CDP-diacylglycerol--glycerol-3-phosphate 3-phosphatidyltransferase, mitochondrial (Pgs1, Q8BHF7); CDP-diacylglycerol--glycerol-3-phosphate 3-phosphatidyltransferase, mitochondrial (Pgs1, Q8R4R7); Phosphatidylglycerophosphatase and protein-tyrosine phosphatase 1 (Ptpmt1, Q66GT5); Phosphatidylglycerophosphatase and protein-tyrosine phosphatase 1 (Ptpmt1, Q9D622); Glycerol-3-phosphate acyltransferase; Cardiolipin synthase

## Genes in the diagram
Gpam, Crls1

## Metabolites
CDP-DG(i-16:0/i-16:0); Coenzyme A; Cytidine monophosphate; Cytidine triphosphate; Dihydroxyacetone phosphate; Glycerol 3-phosphate; Hydrogen Ion; Isohexadecanoyl-CoA; NAD; NADH; PG(16:0/16:0); Phosphate; Pyrophosphate; Water

## Reactions among these elements
1. Dihydroxyacetone phosphate + NADH => Glycerol 3-phosphate + NAD; catalysed by Glycerol-3-phosphate dehydrogenase [NAD(+)], cytoplasmic (Gpd1)